output_orthofinder_from_HS (PaulineGHG/aucomana): 5-aminoimidazole ribonucleotide biosynthesis II
Organism: an organism or community that the file does not name
5 reactions and 5 genes.

1. phosphoribosylamine--glycine ligase
   glycine + 5-phospho-β-D-ribosylamine + ATP => H+ + ADP + phosphate + N1-(5-phospho-β-D-ribosyl)glycinamide  (cytosol)
   Genes: SF4077

2. phosphoribosylglycinamide formyltransferase 2
   N1-(5-phospho-β-D-ribosyl)glycinamide + formate + ATP => H+ + N2-formyl-N1-(5-phospho-β-D-ribosyl)glycinamide + ADP + phosphate  (cytosol)
   Genes: SF1859

3. phosphoribosylformylglycinamidine synthase
   ATP + L-glutamine + N2-formyl-N1-(5-phospho-β-D-ribosyl)glycinamide + H2O => H+ + L-glutamate + ADP + phosphate + 2-(formamido)-N1-(5-phospho-β-D-ribosyl)acetamidine  (cytosol)
   Genes: SF2604

4. phosphoribosylformylglycinamidine cyclo-ligase
   ATP + 2-(formamido)-N1-(5-phospho-β-D-ribosyl)acetamidine => H+ + ADP + phosphate + 5-amino-1-(5-phospho-β-D-ribosyl)imidazole  (cytosol)
   Genes: SF2543

5. amidophosphoribosyltransferase
   5-phospho-β-D-ribosylamine + L-glutamate + diphosphate <=> 5-phospho-α-D-ribose 1-diphosphate + L-glutamine + H2O  (cytosol)
   Genes: SF2388

Genes: SF2543, SF2604, SF1859, SF4077, SF2388